AGORA 1.03 Lactobacillus rhamnosus GG, ATCC 53103: Aminosugar metabolism
Organism: Lactobacillus rhamnosus GG, ATCC 53103
12 reactions and 14 genes.

reaction | equation | compartment | EC | gene rule | PMID
N-Acetylglucosamine-6-Phosphate Deacetylase | N-acetyl-D-glucosamine 6-phosphate(2-) + H2O → acetate + D-Glucosamine 6-phosphate | cytosol | 3.5.1.25 | 568703.33.peg.336 or 568703.33.peg.1872 | -
Glucosamine-6-Phosphate Deaminase | D-Glucosamine 6-phosphate + H2O → D-Fructose 6-phosphate + Ammonium | cytosol | 3.5.99.6 | 568703.33.peg.2939 | -
Glutamine-Fructose-6-Phosphate Transaminase | D-Fructose 6-phosphate + L-glutamine → D-Glucosamine 6-phosphate + L-glutamate(1-) | cytosol | 2.6.1.16 | 568703.33.peg.976 | -
Hexosaminidase | N,N-diacetylchitobiose + H2O ⇌ 2 N-acetyl-D-glucosamine | cytosol | 3.2.1.52 | 568703.33.peg.435 | -
UDP-N-Acetylglucosamine Diphosphorylase | N-Acetyl-D-glucosamine 1-phosphate + H+ + UTP → Diphosphate + UDP-N-acetyl-alpha-D-glucosamine(2-) | cytosol | 2.7.7.23 | 568703.33.peg.2574 | -
UDP-N-acetylglucosamine 2-epimerase | UDP-N-acetyl-alpha-D-glucosamine(2-) ⇌ UDP-N-acetyl-D-mannosamine | cytosol | 5.1.3.14 | 568703.33.peg.2001 or 568703.33.peg.2002 | -
beta-1,4-N-acetylmannosaminyltransferase | UDP-N-acetyl-D-mannosamine + Undecaprenyl diphospho N-acetyl-glucosamine ⇌ N-Acetyl-beta-D-mannosaminyl-1,4-N-acetyl-D- glucosaminyldiphosphoundecaprenol + H+ + UDP | cytosol | - | - | -
UDP-N-acetyl-D-glucosamine 2-epimerase (Hydrolysis) | H2O + UDP-N-acetyl-alpha-D-glucosamine(2-) ⇌ N-acetyl-D-mannosamine + H+ + UDP | cytosol | 3.2.1.183, 5.1.3.14, 5.1.3.7 | 568703.33.peg.2001 or 568703.33.peg.2002 | -
N-Acetyl-D-Mannosamine Kinase | N-acetyl-D-mannosamine + ATP → N-acetyl-D-mannosamine 6-phosphate(2-) + ADP + H+ | cytosol | 2.7.1.60 | 568703.33.peg.98 or 568703.33.peg.2691 | -
UDP-N-Acetylglucosamine 4-Epimerase | UDP-N-acetyl-alpha-D-glucosamine(2-) ⇌ UDP-N-acetyl-D-galactosamine(2-) | cytosol | 5.1.3.2, 5.1.3.7 | 568703.33.peg.658 or 568703.33.peg.2015 | -
UDP-N-acetylglucosamine 1-carboxyvinyltransferase (EC 2.5.1.7) | Phosphoenolpyruvate + UDP-N-acetyl-alpha-D-glucosamine(2-) ⇌ phosphate + UDP-N-acetyl-3-O-(1-carboxyvinyl)-D-glucosamine | cytosol | 2.5.1.7 | 568703.33.peg.2556 | -
UDPgalactopyranose mutase | UDP-D-galactose(2-) → UDP-D-galacto-1,4-furanose | cytosol | 5.4.99.9 | 568703.33.peg.2061 | -